One subsystem of 91891.57 (emmamglass/PATHGENN), a genome-scale metabolic model of Legionella pneumophila subsp. pneumophila: 6 reactions and 5 genes.
The model file names no subsystems; reactions are grouped by the subsystem or pathway that their identifiers have in BiGG, VMH, KEGG or MetaCyc, so a group may be only a fragment of its pathway.
The model names genes by KEGG entries, such as deo:CAY53_10930. These are probably homologs, not this organism's own genes.

- UDPglucuronate ⇌ UDPgalacturonate in the cytosol. UDP glucuronic epimerase (EC 5.1.3.6), encoded by deo:CAY53_10930.
- Amylose + Glucose-1-phosphate ⇌ Phosphate + Starch in the cytosol. 1,4-alpha-D-Glucan:orthophosphate alpha-D-glucosyltransferase (EC 2.4.1.1), encoded by vfl:AL536_14140.
- TRHL + H2O ⇌ 2 D-Glucose in the cytosol. Alpha,Alpha-Trehalase (Vacuolar) (EC 3.2.1.28), encoded by lph:LPV_2153.
- Maltose + H2O ⇌ 2 ALPHA-D-GLUCOSE in the cytosol. maltose glucohydrolase (EC 3.2.1.20), encoded by lan:Lacal_0669.
- H2O + Sucrose ⇌ FRUCTOSE + ALPHA-D-GLUCOSE in the cytosol. R06088 (EC 3.2.1.20, 3.2.1.26, 3.2.1.48), encoded by lan:Lacal_0669.
- beta-D-Glucose 1-phosphate ⇌ beta-D-Glucose 6-phosphate in the cytosol. beta-D-Glucose 1-phosphate 1,6-phosphomutase (EC 5.4.2.6), encoded by lpo:LPO_1088.

Subsystem: Starch and sucrose metabolism